742766.3 (emmamglass/ProbioticsAndWomensHealth): Toluene degradation
Organism: Dysgonomonas gadei ATCC BAA-286
4 reactions and 4 genes.
The model file names no subsystems; reactions are grouped by the subsystem or pathway that their identifiers have in BiGG, VMH, KEGG or MetaCyc, so a group may be only a fragment of its pathway.
Gene identifiers with a prefix, such as llu:AKJ09_01258, appear to be sequence matches in KEGG and can belong to other species.

1. Dienelactone Hydrolase, EC 3.1.1.45
   2-Chloro-5-methyl-cis-dienelactone + H2O <=> 2-Chloro-5-methylmaleylacetate + H+  (cytosol)
   Genes: llu:AKJ09_01258 or pazo:AYR47_12450 or thc:TCCBUS3UF1_17280

2. Dienelactone Hydrolase, EC 3.1.1.45
   3-Chloro-2-methylmaleylacetate + H+ => 3-Chloro-2-methyldienelactone + H2O  (cytosol)
   Genes: llu:AKJ09_01258 or pazo:AYR47_12450 or thc:TCCBUS3UF1_17280

3. 4-Methylmuconolactone lyase (decyclizing), EC 5.5.1.1, 5.5.1.7
   4-Methylmuconolactone => H+ + 3-Methyl-cis,cis-muconate  (cytosol)
   Genes: bgm:CAL15_16890

4. muconate cycloisomerase, EC 5.5.1.1
   3-Methyl-cis,cis-muconate + H+ <=> 3-Methylmuconolactone  (cytosol)
   Genes: bgm:CAL15_16890